# Metabolic pathways - Limnobaculum zhutongyuii (part 6 of 7)
KEGG pathway prag01100
Organism: Limnobaculum zhutongyuii (Prokaryotes > Bacteria > Enterobacteria > Limnobaculum)
The steps and any description are KEGG's general ones. This genome's genes are matched to them by orthology.

Further reactions:
- ATP <=> AMP. ATP + H2O <=> AMP + Diphosphate (R00087, EC 3.6.1.9). Catalysed by nucleoside triphosphate diphosphatase: EKN56_12335.
- ATP <=> 3',5'-Cyclic AMP. ATP <=> 3',5'-Cyclic AMP + Diphosphate (R00089, EC 4.6.1.1). Catalysed by adenylate cyclase, class 1: EKN56_01030.
- 3',5'-Cyclic AMP <=> AMP. 3',5'-Cyclic AMP + H2O <=> AMP (R00191, EC 3.1.4.53). Catalysed by 3',5'-cyclic-AMP phosphodiesterase: cpdA (EKN56_15445).
- dATP <=> dADP. dATP + Pyruvate <=> dADP + Phosphoenolpyruvate (R01138, EC 2.7.1.40). Catalysed by pyruvate kinase: pykF, pyk.
- dADP <=> dAMP. ATP + dAMP <=> ADP + dADP (R01547, EC 2.7.4.3). Catalysed by adenylate kinase: EKN56_11400.
- dAMP <=> Deoxyadenosine. dAMP + H2O <=> Deoxyadenosine + Orthophosphate (R02088, EC 3.1.3.5, 3.1.3.89). Catalysed by 5'-nucleotidase: EKN56_09150; 5'/3'-nucleotidase: surE; 5'-deoxynucleotidase: EKN56_05820.
- Deoxyadenosine <=> Adenine. Deoxyadenosine + Orthophosphate <=> Adenine + 2-Deoxy-D-ribose 1-phosphate (R02557, EC 2.4.2.1). Catalysed by purine-nucleoside phosphorylase: xapA; purine-nucleoside phosphorylase: deoD.
- ATP <=> dATP. ATP + Formate <=> dATP + CO2 + H2O (R11634, EC 1.1.98.6). Catalysed by ribonucleoside-triphosphate reductase (formate): nrdD.
- Dimethyl sulfide <=> Dimethyl sulfoxide. Dimethyl sulfide + Menaquinone + H2O <=> Dimethyl sulfoxide + Menaquinol (R09501, EC 1.8.5.3). Catalysed by anaerobic dimethyl sulfoxide reductase subunit A: EKN56_15685; anaerobic dimethyl sulfoxide reductase subunit B: dmsB (EKN56_15680); anaerobic dimethyl sulfoxide reductase subunit C: EKN56_05115, EKN56_15675.
- L-Methionine <=> L-Methionine S-oxide. L-Methionine + Thioredoxin disulfide + H2O <=> L-Methionine S-oxide + Thioredoxin (R02025, EC 1.8.4.14). Catalysed by L-methionine (R)-S-oxide reductase: EKN56_07140.
- Cob(I)yrinate a,c diamide <=> Adenosyl cobyrinate a,c diamide. Cob(I)yrinate a,c diamide + ATP <=> Adenosyl cobyrinate a,c diamide + Triphosphate (R05220, EC 2.5.1.17). Catalysed by cob(I)alamin adenosyltransferase: cobO.
- 1-(5'-Phosphoribosyl)-5-amino-4-imidazolecarboxamide <=> 5-Amino-4-imidazolecarboxyamide. 1-(5'-Phosphoribosyl)-5-amino-4-imidazolecarboxamide + Diphosphate <=> 5-Amino-4-imidazolecarboxyamide + 5-Phospho-alpha-D-ribose 1-diphosphate (R04378, EC 2.4.2.7). Catalysed by adenine phosphoribosyltransferase: EKN56_11425.
- Inosine <=> Hypoxanthine. Inosine + H2O <=> Hypoxanthine + D-Ribose (R01770, EC 3.2.2.2). Catalysed by inosine/uridine nucleosidase: EKN56_09690.
- Hypoxanthine <=> Deoxyinosine. Deoxyinosine + Orthophosphate <=> Hypoxanthine + 2-Deoxy-D-ribose 1-phosphate (R02748, EC 2.4.2.1). Catalysed by purine-nucleoside phosphorylase: xapA; purine-nucleoside phosphorylase: deoD.
- IMP <=> Hypoxanthine. IMP + Diphosphate <=> Hypoxanthine + 5-Phospho-alpha-D-ribose 1-diphosphate (R01132, EC 2.4.2.8). Catalysed by hypoxanthine phosphoribosyltransferase: hpt.
- IMP <=> GMP. IMP + Ammonia + NADP+ <=> GMP + NADPH + H+ (R01134, EC 1.7.1.7). Catalysed by GMP reductase: EKN56_13830.
- Dimethylallyl diphosphate <=> tRNA containing 6-isopentenyladenosine. Dimethylallyl diphosphate + tRNA adenine <=> Diphosphate + tRNA containing 6-isopentenyladenosine (R01122, EC 2.5.1.75). Catalysed by tRNA dimethylallyltransferase: miaA (EKN56_01625).
- 3-Methyl-2-oxobutanoic acid <=> L-Valine. L-Valine + Pyruvate <=> 3-Methyl-2-oxobutanoic acid + L-Alanine (R01215, EC 2.6.1.66). Catalysed by valine--pyruvate aminotransferase: EKN56_00290; alanine-synthesizing transaminase: EKN56_05805.
- 2-Oxobutanoate <=> Propanoyl-CoA. 2-Oxobutanoate + CoA <=> Propanoyl-CoA + Formate (R06987, EC 2.3.1.54). Catalysed by formate C-acetyltransferase: pflB.
- alpha-D-Glucose <=> D-Fructose (R00878, EC 5.3.1.5). Catalysed by xylose isomerase: xylA (EKN56_19865).
- D-Fructose <=> D-Fructose 6-phosphate. ATP + D-Fructose <=> ADP + D-Fructose 6-phosphate (R00760, EC 2.7.1.4). Catalysed by fructokinase: EKN56_12265.
- D-Fructose 1-phosphate <=> Glycerone phosphate. D-Fructose 1-phosphate <=> Glycerone phosphate + D-Glyceraldehyde (R02568, EC 4.1.2.13). Catalysed by fructose-bisphosphate aldolase, class II: fbaA, EKN56_14660.
- D-Fructose 1-phosphate <=> D-Fructose 1,6-bisphosphate. ATP + D-Fructose 1-phosphate <=> ADP + D-Fructose 1,6-bisphosphate (R13203, EC 2.7.1.56). Catalysed by 1-phosphofructokinase: EKN56_01655, EKN56_05425.
- D-Fructose <=> D-Fructose 1-phosphate. Protein N(pi)-phospho-L-histidine + D-Fructose <=> Protein histidine + D-Fructose 1-phosphate (R03232, EC 2.7.1.202). Catalysed by fructose PTS system EIIBC or EIIC component: fruA (EKN56_01650).
- alpha-D-Glucose <=> beta-D-Glucose (R01602, EC 5.1.3.3). Catalysed by aldose 1-epimerase: galM, EKN56_15375.
- alpha-D-Glucose 6-phosphate <=> alpha-D-Glucose. Protein N(pi)-phospho-L-histidine + D-Glucose <=> Protein histidine + alpha-D-Glucose 6-phosphate (R02738, EC 2.7.1.199). Catalysed by sugar PTS system EIIA component: EKN56_17020; glucose PTS system EIICB or EIICBA component: ptsG (EKN56_05325).
- CTP <=> CMP. CTP + H2O <=> CMP + Diphosphate (R00515, EC 3.6.1.65, 3.6.1.9, 3.6.1.-). Catalysed by nucleoside triphosphate diphosphatase: EKN56_12335; nucleoside triphosphate pyrophosphatase: EKN56_16355; (d)CTP diphosphatase: EKN56_04855.
- CMP <=> Cytosine. CMP + H2O <=> Cytosine + D-Ribose 5-phosphate (R00510, EC 3.2.2.10). Catalysed by pyrimidine/purine-5'-nucleotide nucleosidase: EKN56_03970.
- CMP <=> Cytidine. CMP + H2O <=> Cytidine + Orthophosphate (R00511, EC 3.1.3.5). Catalysed by 5'-nucleotidase: EKN56_09150; 5'/3'-nucleotidase: surE.
- Cytidine <=> Uridine. Cytidine + H2O <=> Uridine + Ammonia (R01878, EC 3.5.4.5). Catalysed by cytidine deaminase: cdd (EKN56_20085).
- Uridine <=> Uracil. Uridine + H2O <=> Uracil + D-Ribose (R01080, EC 3.2.2.3). Catalysed by inosine/uridine nucleosidase: EKN56_09690.
- Uracil <=> Cytosine. Cytosine + H2O <=> Uracil + Ammonia (R00974, EC 3.5.4.1). Catalysed by cytosine/creatinine deaminase: codA (EKN56_18760).
- Cytidine <=> Cytosine. Cytidine + Orthophosphate <=> Cytosine + alpha-D-Ribose 1-phosphate (R02296, EC 2.4.2.2). Catalysed by pyrimidine-nucleoside phosphorylase: EKN56_20080; purine/pyrimidine-nucleoside phosphorylase: ppnP.
- CDP <=> CMP. ATP + CMP <=> ADP + CDP (R00512, EC 2.7.4.25). Catalysed by CMP/dCMP kinase: EKN56_05055.
- dCTP <=> dCMP. dCTP + H2O <=> dCMP + Diphosphate (R01668, EC 3.6.1.65). Catalysed by (d)CTP diphosphatase: EKN56_04855.
- dCTP <=> dUTP. dCTP + H2O <=> dUTP + Ammonia (R02325, EC 3.5.4.13). Catalysed by dCTP deaminase: EKN56_05355.
- dUDP <=> dUMP. ATP + dUMP <=> ADP + dUDP (R02098, EC 2.7.4.9). Catalysed by dTMP kinase: EKN56_08575.
- dUMP <=> dCMP. dCMP + H2O <=> dUMP + Ammonia (R01663, EC 3.5.4.12). Catalysed by dCMP deaminase: EKN56_16515.
- dUTP <=> UTP. UTP + Formate <=> dUTP + CO2 + H2O (R11635, EC 1.1.98.6). Catalysed by ribonucleoside-triphosphate reductase (formate): nrdD.
- CTP <=> dCTP. CTP + Formate <=> dCTP + CO2 + H2O (R11636, EC 1.1.98.6). Catalysed by ribonucleoside-triphosphate reductase (formate): nrdD.
- (S)-5-Amino-3-oxohexanoic acid <=> L-3-Aminobutyryl-CoA. (S)-5-Amino-3-oxohexanoic acid + Acetyl-CoA <=> L-3-Aminobutyryl-CoA + Acetoacetate (R10564, EC 2.3.1.247). Catalysed by 3-keto-5-aminohexanoate cleavage enzyme: EKN56_01455.
- L-Serine <=> D-Serine (R00589, EC 5.1.1.10). Catalysed by amino-acid racemase: EKN56_05065.
- D-Serine <=> Pyruvate. D-Serine <=> Pyruvate + Ammonia (R00221, EC 4.3.1.18). Catalysed by D-serine dehydratase: EKN56_14925.
- L-Serine <=> Dehydroalanine. L-Serine <=> Dehydroalanine + H2O (R00590, EC 4.3.1.17). Catalysed by L-serine dehydratase: EKN56_03670, EKN56_08380.
- L-Serine <=> 5,10-Methylenetetrahydromethanopterin. L-Serine + 5,6,7,8-Tetrahydromethanopterin <=> 5,10-Methylenetetrahydromethanopterin + Glycine + H2O (R09099, EC 2.1.2.1). Catalysed by glycine hydroxymethyltransferase: EKN56_17720.
- D-Glycerate <=> 2-Hydroxy-3-oxopropanoate. D-Glycerate + NAD+ <=> 2-Hydroxy-3-oxopropanoate + NADH + H+ (R01745, EC 1.1.1.60). Catalysed by 2-hydroxy-3-oxopropionate reductase: EKN56_13425.
- D-Glycerate <=> 2-Hydroxy-3-oxopropanoate. D-Glycerate + NADP+ <=> 2-Hydroxy-3-oxopropanoate + NADPH + H+ (R01747, EC 1.1.1.60). Catalysed by 2-hydroxy-3-oxopropionate reductase: EKN56_13425.
- Chitin <=> N-Acetyl-D-glucosamine. Chitin + H2O <=> N-Acetyl-D-glucosamine + Chitin (R01206, EC 3.2.1.14). Catalysed by chitinase: EKN56_15930; bifunctional chitinase/lysozyme: EKN56_15925.
- Chitin <=> Chitobiose. Chitin + H2O <=> Chitobiose + Chitin (R02334, EC 3.2.1.14). Catalysed by chitinase: EKN56_15930; bifunctional chitinase/lysozyme: EKN56_15925.
- Chitobiose <=> N-Acetyl-D-glucosamine. Chitobiose + H2O <=> 2 N-Acetyl-D-glucosamine (R00022, EC 3.2.1.52). Catalysed by beta-N-acetylhexosaminidase: nagZ (EKN56_06890); hexosaminidase: EKN56_13540.
- Uroporphyrinogen I <=> Coproporphyrinogen I. Uroporphyrinogen I <=> Coproporphyrinogen I + 4 CO2 (R04972, EC 4.1.1.37). Catalysed by uroporphyrinogen decarboxylase: EKN56_17875.
- Heme <=> Heme O. Heme + H2O + trans,trans-Farnesyl diphosphate <=> Heme O + Diphosphate (R07411, EC 2.5.1.141). Catalysed by heme o synthase: cyoE (EKN56_02225).
- Hydroxyproline <=> L-1-Pyrroline-3-hydroxy-5-carboxylate. Hydroxyproline + NAD+ <=> L-1-Pyrroline-3-hydroxy-5-carboxylate + NADH + H+ (R03291, EC 1.5.1.2). Catalysed by pyrroline-5-carboxylate reductase: EKN56_02720.
- Hydroxyproline <=> L-1-Pyrroline-3-hydroxy-5-carboxylate. Hydroxyproline + NADP+ <=> L-1-Pyrroline-3-hydroxy-5-carboxylate + NADPH + H+ (R03293, EC 1.5.1.2). Catalysed by pyrroline-5-carboxylate reductase: EKN56_02720.
- alpha-D-Ribose 1-phosphate <=> D-Ribose 5-phosphate (R01057, EC 5.4.2.2, 5.4.2.7). Catalysed by phosphoglucomutase: EKN56_10755; phosphopentomutase: EKN56_10275, EKN56_15640, deoB (EKN56_20060).
- UMP <=> UTP. UTP + H2O <=> UMP + Diphosphate (R00662, EC 3.6.1.9, 3.6.1.-). Catalysed by nucleoside triphosphate diphosphatase: EKN56_12335; nucleoside triphosphate pyrophosphatase: EKN56_16355; UTP pyrophosphatase: EKN56_08365.
- UMP <=> Uridine. UMP + H2O <=> Uridine + Orthophosphate (R00963, EC 3.1.3.5). Catalysed by 5'-nucleotidase: EKN56_09150; 5'/3'-nucleotidase: surE.
- UMP <=> Uracil. UMP + Diphosphate <=> Uracil + 5-Phospho-alpha-D-ribose 1-diphosphate (R00966, EC 2.4.2.9). Catalysed by uracil phosphoribosyltransferase: EKN56_17250.
- UMP <=> Uracil. UMP + H2O <=> Uracil + D-Ribose 5-phosphate (R12955, EC 3.2.2.10). Catalysed by pyrimidine/purine-5'-nucleotide nucleosidase: EKN56_03970.
- Riboflavin <=> FMN. FMN + H2O <=> Riboflavin + Orthophosphate (R00548, EC 3.1.3.102). Catalysed by FMN hydrolase / 5-amino-6-(5-phospho-D-ribitylamino)uracil phosphatase: yigB.
- Thiamin diphosphate <=> Thiamin monophosphate. Thiamin diphosphate + H2O <=> Thiamin monophosphate + Orthophosphate (R00615, EC 3.6.1.-). Catalysed by ribosome biogenesis GTPase / thiamine phosphate phosphatase: rsgA.
- Thiamin diphosphate <=> Thiamin triphosphate. Thiamin diphosphate + ADP <=> Thiamin triphosphate + AMP (R11319, EC 2.7.4.3). Catalysed by adenylate kinase: EKN56_11400.
- Inositol 1-phosphate <=> myo-Inositol. Inositol 1-phosphate + H2O <=> myo-Inositol + Orthophosphate (R01185, EC 3.1.3.25). Catalysed by myo-inositol-1(or 4)-monophosphatase: suhB.
- 1-Phosphatidyl-D-myo-inositol <=> Phosphatidyl-myo-inositol monomannoside. GDP-D-mannose + 1-Phosphatidyl-D-myo-inositol <=> GDP + Phosphatidyl-myo-inositol monomannoside (R12038, EC 2.4.1.345). Catalysed by phosphatidyl-myo-inositol alpha-mannosyltransferase: EKN56_09580.
- Menaquinone <=> Menaquinol. Menaquinone + H+ + NADH <=> Menaquinol + NAD+ (R02964, EC 1.6.5.2). Catalysed by NAD(P)H dehydrogenase (quinone): EKN56_10160.
- 2-Polyprenyl-6-methoxyphenol <=> 2-Polyprenyl-6-methoxy-1,4-benzoquinone. 2-Polyprenyl-6-methoxyphenol + Oxygen <=> 2-Polyprenyl-6-methoxy-1,4-benzoquinone + H2O (R08773, EC 1.14.13.-). Catalysed by 2-octaprenyl-6-methoxyphenol hydroxylase: EKN56_02865.
- 2-Polyprenyl-6-methoxy-1,4-benzoquinone <=> 2-Polyprenyl-3-methyl-6-methoxy-1,4-benzoquinone. 2-Polyprenyl-6-methoxy-1,4-benzoquinone + S-Adenosyl-L-methionine <=> 2-Polyprenyl-3-methyl-6-methoxy-1,4-benzoquinone + S-Adenosyl-L-homocysteine (R08774). Catalysed by demethylmenaquinone methyltransferase / 2-methoxy-6-polyprenyl-1,4-benzoquinol methylase: ubiE.
- 2-Polyprenyl-3-methyl-6-methoxy-1,4-benzoquinone <=> 2-Polyprenyl-3-methyl-5-hydroxy-6-methoxy-1,4-benzoquinone. 2-Polyprenyl-3-methyl-6-methoxy-1,4-benzoquinone + Reduced acceptor + Oxygen <=> 2-Polyprenyl-3-methyl-5-hydroxy-6-methoxy-1,4-benzoquinone + Acceptor + H2O (R08775, EC 1.14.13.-). Catalysed by 3-demethoxyubiquinol 3-hydroxylase: EKN56_10870.
- Links Ubiquinol and Ubiquinone. 2 Ubiquinol + Oxygen + 4 H+ <=> 2 Ubiquinone + 2 H2O + 4 H+ (R11325, EC 7.1.1.7). Catalysed by cytochrome bd ubiquinol oxidase subunit I: cydA (EKN56_10665); cytochrome bd ubiquinol oxidase subunit II: cydB (EKN56_10660).
- Links Ubiquinol and Ubiquinone. 2 Ubiquinol + Oxygen + 8 H+ <=> 2 Ubiquinone + 2 H2O + 8 H+ (R11335, EC 7.1.1.3). Catalysed by cytochrome o ubiquinol oxidase subunit II: cyoA (EKN56_02245); cytochrome o ubiquinol oxidase subunit I: cyoB (EKN56_02240).
- meso-2,6-Diaminoheptanedioate <=> UDP-N-acetylmuramoyl-L-alanyl-gamma-D-glutamyl-meso-2,6-diaminopimelate. ATP + UDP-N-acetylmuramoyl-L-alanyl-D-glutamate + meso-2,6-Diaminoheptanedioate <=> ADP + Orthophosphate + UDP-N-acetylmuramoyl-L-alanyl-gamma-D-glutamyl-meso-2,6-diaminopimelate (R02788, EC 6.3.2.13). Catalysed by UDP-N-acetylmuramoyl-L-alanyl-D-glutamate--2,6-diaminopimelate ligase: EKN56_13930.
- UDP-N-acetylmuramoyl-L-alanyl-gamma-D-glutamyl-meso-2,6-diaminopimelate <=> UDP-N-acetylmuramoyl-L-alanyl-D-glutamyl-6-carboxy-L-lysyl-D-alanyl-D-alanine. ATP + UDP-N-acetylmuramoyl-L-alanyl-gamma-D-glutamyl-meso-2,6-diaminopimelate + D-Alanyl-D-alanine <=> ADP + Orthophosphate + UDP-N-acetylmuramoyl-L-alanyl-D-glutamyl-6-carboxy-L-lysyl-D-alanyl-D-alanine (R04617, EC 6.3.2.10). Catalysed by UDP-N-acetylmuramoyl-tripeptide--D-alanyl-D-alanine ligase: murF (EKN56_13925).
- UDP-N-acetylmuramoyl-L-alanyl-D-glutamyl-6-carboxy-L-lysyl-D-alanyl-D-alanine <=> Undecaprenyl-diphospho-N-acetylmuramoyl-L-alanyl-D-glutamyl-meso-2,6-diaminopimeloyl-D-alanyl-D-alanine. UDP-N-acetylmuramoyl-L-alanyl-D-glutamyl-6-carboxy-L-lysyl-D-alanyl-D-alanine + di-trans,poly-cis-Undecaprenyl phosphate <=> UMP + Undecaprenyl-diphospho-N-acetylmuramoyl-L-alanyl-D-glutamyl-meso-2,6-diaminopimeloyl-D-alanyl-D-alanine (R05630, EC 2.7.8.13). Catalysed by phospho-N-acetylmuramoyl-pentapeptide-transferase: EKN56_13920.
- Undecaprenyl-diphospho-N-acetylmuramoyl-L-alanyl-D-glutamyl-meso-2,6-diaminopimeloyl-D-alanyl-D-alanine <=> Undecaprenyl-diphospho-N-acetylmuramoyl-(N-acetylglucosamine)-L-alanyl-D-glutamyl-meso-2,6-diaminopimeloyl-D-alanyl-D-alanine. Undecaprenyl-diphospho-N-acetylmuramoyl-L-alanyl-D-glutamyl-meso-2,6-diaminopimeloyl-D-alanyl-D-alanine + UDP-N-acetyl-alpha-D-glucosamine <=> Undecaprenyl-diphospho-N-acetylmuramoyl-(N-acetylglucosamine)-L-alanyl-D-glutamyl-meso-2,6-diaminopimeloyl-D-alanyl-D-alanine + UDP (R05032, EC 2.4.1.227). Catalysed by UDP-N-acetylglucosamine--N-acetylmuramyl-(pentapeptide) pyrophosphoryl-undecaprenol N-acetylglucosamine transferase: murG (EKN56_13905).
- UDP-glucose <=> D-Glucose 1-phosphate. UDP-glucose + H2O <=> UMP + D-Glucose 1-phosphate (R00287, EC 3.6.1.9). Catalysed by nucleoside triphosphate diphosphatase: EKN56_12335.
- Sucrose <=> D-Glucose + D-Fructose. Sucrose + H2O <=> D-Fructose + D-Glucose (R00801, EC 3.2.1.20). Catalysed by alpha-glucosidase: EKN56_02320.
- D-Glucuronolactone <=> D-Glucarate. D-Glucuronolactone + NAD+ + 2 H2O <=> D-Glucarate + NADH + H+ (R02957, EC 1.2.1.3). Catalysed by aldehyde dehydrogenase (NAD+): EKN56_14825.
- D-Glucarate <=> 5-Dehydro-4-deoxy-D-glucarate. D-Glucarate <=> 5-Dehydro-4-deoxy-D-glucarate + H2O (R02752, EC 4.2.1.40). Catalysed by glucarate dehydratase: gudD (EKN56_13435).
- 5-Dehydro-4-deoxy-D-glucarate <=> 2-Hydroxy-3-oxopropanoate. 5-Dehydro-4-deoxy-D-glucarate <=> Pyruvate + 2-Hydroxy-3-oxopropanoate (R02754, EC 4.1.2.20). Catalysed by 2-dehydro-3-deoxyglucarate aldolase: garL.
- D-Glucarate <=> 2-Dehydro-3-deoxy-D-glucarate. D-Glucarate <=> 2-Dehydro-3-deoxy-D-glucarate + H2O (R08056, EC 4.2.1.40). Catalysed by glucarate dehydratase: gudD.
- L-Gulonate <=> D-Fructuronate. L-Gulonate + NAD+ <=> D-Fructuronate + NADH + H+ (R10848, EC 1.1.1.380). Catalysed by L-gulonate 5-dehydrogenase: EKN56_18700.
- 2-Dehydro-3-deoxy-L-arabinonate <=> 2,5-Dioxopentanoate. 2-Dehydro-3-deoxy-L-arabinonate <=> 2,5-Dioxopentanoate + H2O (R02278, EC 4.2.1.43). Catalysed by 2-keto-3-deoxy-L-arabinonate dehydratase: EKN56_20130.
- L-Xylulose <=> L-Xylulose 1-phosphate. ATP + L-Xylulose <=> ADP + L-Xylulose 1-phosphate (R01902, EC 2.7.1.5). Catalysed by rhamnulokinase: EKN56_19580.
- L-Xylulose 1-phosphate <=> Glycolaldehyde. L-Xylulose 1-phosphate <=> Glycerone phosphate + Glycolaldehyde (R01785, EC 4.1.2.19). Catalysed by rhamnulose-1-phosphate aldolase: rhaD (EKN56_19570).
- L-Arabinose <=> L-Ribulose (R01761, EC 5.3.1.4). Catalysed by L-arabinose isomerase: EKN56_04600.
- O-Succinyl-L-homoserine <=> 2-Oxobutanoate. O-Succinyl-L-homoserine + H2O <=> 2-Oxobutanoate + Succinate + Ammonia (R00999, EC 2.5.1.48). Catalysed by cystathionine gamma-synthase: EKN56_00685.
- O-Succinyl-L-homoserine <=> L-Homocysteine. O-Succinyl-L-homoserine + Hydrogen sulfide <=> L-Homocysteine + Succinate (R01288, EC 2.5.1.48). Catalysed by cystathionine gamma-synthase: EKN56_00685.
- Indole-3-acetaldehyde <=> Indole-3-acetate. Indole-3-acetaldehyde + NAD+ + H2O <=> Indole-3-acetate + NADH + H+ (R02678, EC 1.2.1.3). Catalysed by aldehyde dehydrogenase (NAD+): EKN56_14825.
- 3-Hydroxyanthranilate <=> Cinnavalininate. 2 3-Hydroxyanthranilate + 4 Oxygen <=> Cinnavalininate + 2 Superoxide + 2 Hydrogen peroxide + 2 H+ (R02670, EC 1.11.1.6). Catalysed by catalase: EKN56_05620.
- Nicotinate D-ribonucleotide <=> Nicotinate. Nicotinate D-ribonucleotide + Diphosphate + ADP + Orthophosphate <=> Nicotinate + 5-Phospho-alpha-D-ribose 1-diphosphate + ATP + H2O + H+ (R01724, EC 6.3.4.21). Catalysed by nicotinate phosphoribosyltransferase: pncB (EKN56_04960).
- Nicotinate <=> Nicotinamide. Nicotinamide + H2O <=> Nicotinate + Ammonia (R01268, EC 3.5.1.19). Catalysed by nicotinamidase/pyrazinamidase: pncA (EKN56_04890).
- Nicotinate D-ribonucleotide <=> Deamino-NAD+. Deamino-NAD+ + H2O <=> AMP + Nicotinate D-ribonucleotide (R03004, EC 3.6.1.9). Catalysed by nucleoside triphosphate diphosphatase: EKN56_12335.
- Nicotinate D-ribonucleotide <=> Nicotinate D-ribonucleoside. Nicotinate D-ribonucleotide + H2O <=> Nicotinate D-ribonucleoside + Orthophosphate (R03346, EC 3.1.3.5). Catalysed by 5'-nucleotidase: EKN56_09150; 5'/3'-nucleotidase: surE.
- Nicotinate D-ribonucleoside <=> Nicotinate. Nicotinate D-ribonucleoside + Orthophosphate <=> Nicotinate + alpha-D-Ribose 1-phosphate + H+ (R02295, EC 2.4.2.1). Catalysed by purine-nucleoside phosphorylase: xapA; purine-nucleoside phosphorylase: deoD.
- NAD+ <=> NADP+. ATP + NAD+ <=> ADP + NADP+ (R00104, EC 2.7.1.23). Catalysed by NAD+ kinase: nadK (EKN56_12445).
- NAD+ <=> Nicotinamide. NAD+ + Histone N6-acetyl-L-lysine + H2O <=> Nicotinamide + Histone-L-lysine + O-Acetyl-ADP-ribose + H+ (R10633, EC 2.3.1.286). Catalysed by NAD-dependent protein deacetylase/lipoamidase: EKN56_06930.
- NAD+ <=> Nicotinamide. NAD+ + Protein N6-acetyl-L-lysine + H2O <=> Nicotinamide + Protein lysine + O-Acetyl-ADP-ribose + H+ (R10634, EC 2.3.1.286). Catalysed by NAD-dependent protein deacetylase/lipoamidase: EKN56_06930.
- NAD+ <=> NADP+. NADPH + NAD+ + H+ <=> NADP+ + NADH + H+ (R13176, EC 7.1.1.1). Catalysed by proton-translocating NAD(P)+ transhydrogenase subunit alpha: pntA (EKN56_07505); proton-translocating NAD(P)+ transhydrogenase subunit beta: EKN56_07510.
- dGDP <=> dGTP. dGTP + Pyruvate <=> dGDP + Phosphoenolpyruvate (R01858, EC 2.7.1.40). Catalysed by pyruvate kinase: pykF, pyk.
- dGDP <=> dGMP. ATP + dGMP <=> ADP + dGDP (R02090, EC 2.7.4.8). Catalysed by guanylate kinase: EKN56_00455.
- dCDP <=> dCMP. ATP + dCMP <=> ADP + dCDP (R01665, EC 2.7.4.25). Catalysed by CMP/dCMP kinase: EKN56_05055.
- L-Alanine <=> D-Alanine (R00401, EC 5.1.1.1). Catalysed by alanine racemase: alr (EKN56_16565).
- Formate <=> CO2. Formate + NAD+ <=> H+ + CO2 + NADH (R00519, EC 1.17.1.9). Catalysed by formate dehydrogenase major subunit: EKN56_03605, fdnG (EKN56_19990).
- L-Arginine <=> D-Arginine (R00567, EC 5.1.1.10). Catalysed by amino-acid racemase: EKN56_05065.
- Indole <=> L-Tryptophan. L-Serine + Indole <=> L-Tryptophan + H2O (R00674, EC 4.2.1.20). Catalysed by tryptophan synthase alpha chain: EKN56_08675; tryptophan synthase beta chain: trpB.
- Pyridoxal phosphate <=> Pyridoxamine phosphate. Pyridoxamine phosphate + H2O + Oxygen <=> Pyridoxal phosphate + Ammonia + Hydrogen peroxide (R00277, EC 1.4.3.5). Catalysed by pyridoxamine 5'-phosphate oxidase: pdxH.
- Pyridoxamine phosphate <=> Pyridoxamine. ATP + Pyridoxamine <=> ADP + Pyridoxamine phosphate (R02493, EC 2.7.1.35). Catalysed by pyridoxine kinase: pdxY.
- D-Gluconic acid <=> 6-Phospho-D-gluconate. ATP + D-Gluconic acid <=> ADP + 6-Phospho-D-gluconate (R01737, EC 2.7.1.12). Catalysed by gluconokinase: EKN56_01115.
- 2-Dehydro-3-deoxy-D-gluconate <=> (4S)-4,6-Dihydroxy-2,5-dioxohexanoate. 2-Dehydro-3-deoxy-D-gluconate + NAD+ <=> (4S)-4,6-Dihydroxy-2,5-dioxohexanoate + NADH + H+ (R01542, EC 1.1.1.127). Catalysed by 2-dehydro-3-deoxy-D-gluconate 5-dehydrogenase: kduD (EKN56_15355).
- O-Phospho-L-serine <=> L-Cysteine. O-Phospho-L-serine + Hydrogen sulfide <=> L-Cysteine + Orthophosphate (R07274, EC 2.5.1.47). Catalysed by cysteine synthase: EKN56_11615, cysK.
- Thymine <=> Thymidine. Thymidine + Orthophosphate <=> Thymine + 2-Deoxy-D-ribose 1-phosphate (R01570, EC 2.4.2.2). Catalysed by pyrimidine-nucleoside phosphorylase: EKN56_20080; purine/pyrimidine-nucleoside phosphorylase: ppnP.
- dTTP <=> dTMP. dTTP + H2O <=> dTMP + Diphosphate (R11323, EC 3.6.1.9, 3.6.1.-). Catalysed by nucleoside triphosphate diphosphatase: EKN56_12335; nucleoside triphosphate pyrophosphatase: EKN56_16355.
- dTMP <=> Thymine. dTMP + H2O <=> Thymine + 2-Deoxy-D-ribose 1-phosphate (R12956, EC 3.2.2.10). Catalysed by pyrimidine/purine-5'-nucleotide nucleosidase: EKN56_03970.
- Thymidine <=> dTMP. dTMP + H2O <=> Thymidine + Orthophosphate (R01569, EC 3.1.3.5, 3.1.3.89). Catalysed by 5'-nucleotidase: EKN56_09150; 5'/3'-nucleotidase: surE; 5'-deoxynucleotidase: EKN56_05820.
- 7,8-Diaminononanoate <=> 8-Amino-7-(carboxyamino)nonanoate. 7,8-Diaminononanoate + CO2 <=> 8-Amino-7-(carboxyamino)nonanoate (R12933, EC 6.3.3.3). Catalysed by dethiobiotin synthetase: bioD.
- Biotin <=> Biotinyl-5'-AMP. ATP + Biotin <=> Diphosphate + Biotinyl-5'-AMP (R01074, EC 6.3.4.15). Catalysed by BirA family transcriptional regulator, biotin operon repressor / biotin---[acetyl-CoA-carboxylase] ligase: birA (EKN56_18165).
- Biotinyl-5'-AMP <=> Holo-[carboxylase]. Biotinyl-5'-AMP + Apo-[carboxylase] <=> AMP + Holo-[carboxylase] (R05145, EC 6.3.4.15). Catalysed by BirA family transcriptional regulator, biotin operon repressor / biotin---[acetyl-CoA-carboxylase] ligase: birA.
- HCO3- <=> CO2. HCO3- + H+ <=> CO2 + H2O (R10092, EC 4.2.1.1). Catalysed by carbonic anhydrase: EKN56_17405; carbonic anhydrase: EKN56_00230.
- Starch <=> Dextrin. Starch <=> Dextrin + Maltose (R02112, EC 3.2.1.1). Catalysed by alpha-amylase: EKN56_01885, EKN56_20305.
- Maltodextrin <=> Maltose. Maltodextrin + H2O <=> Maltose (R11262, EC 3.2.1.1). Catalysed by alpha-amylase: EKN56_01885, EKN56_20305.
- Maltose <=> D-Glucose. Maltose + H2O <=> 2 D-Glucose (R00028, EC 3.2.1.20). Catalysed by alpha-glucosidase: EKN56_02320.
- Maltose <=> D-Glucose. Amylose + n D-Glucose <=> n Maltose (R05196, EC 2.4.1.25). Catalysed by 4-alpha-glucanotransferase: EKN56_12010.
- Tetrahydrobiopterin <=> 7,8-Dihydrobiopterin. Tetrahydrobiopterin + NADP+ <=> 7,8-Dihydrobiopterin + NADPH + H+ (R11765, EC 1.5.1.3). Catalysed by dihydrofolate reductase: EKN56_14125.
- O-Acetyl-L-serine <=> S-Sulfo-L-cysteine. O-Acetyl-L-serine + Thiosulfate <=> S-Sulfo-L-cysteine + Acetate (R03132, EC 2.5.1.144). Catalysed by S-sulfo-L-cysteine synthase (O-acetyl-L-serine-dependent): cysM (EKN56_17050).
- Reduced FMN <=> Prenylated FMNH2. Dimethylallyl phosphate + Reduced FMN <=> Prenylated FMNH2 + Orthophosphate (R11225, EC 2.5.1.129). Catalysed by flavin prenyltransferase: EKN56_06150.
- 2-Hydroxyhepta-2,4-dienedioate <=> 2,4-Dihydroxyhept-2-enedioate. 2-Hydroxyhepta-2,4-dienedioate + H2O <=> 2,4-Dihydroxyhept-2-enedioate (R06897, EC 4.2.1.-). Catalysed by 2-oxo-hept-3-ene-1,7-dioate hydratase: hpaH (EKN56_03305).
- 2-Oxohept-3-enedioate <=> 2,4-Dihydroxyhept-2-enedioate. 2-Oxohept-3-enedioate + H2O <=> 2,4-Dihydroxyhept-2-enedioate (R04132, EC 4.2.1.-). Catalysed by 2-oxo-hept-3-ene-1,7-dioate hydratase: hpaH.
- L-Ribulose 5-phosphate <=> L-Ribulose. ATP + L-Ribulose <=> ADP + L-Ribulose 5-phosphate (R02439, EC 2.7.1.16). Catalysed by L-ribulokinase: EKN56_04595.
- S-(Hydroxymethyl)glutathione <=> S-Formylglutathione. S-(Hydroxymethyl)glutathione + NAD+ <=> S-Formylglutathione + NADH + H+ (R06983, EC 1.1.1.284). Catalysed by S-(hydroxymethyl)glutathione dehydrogenase / alcohol dehydrogenase: EKN56_07775.
- S-Formylglutathione <=> Formate. S-Formylglutathione + H2O <=> Formate + Glutathione (R00527, EC 3.1.2.12). Catalysed by S-formylglutathione hydrolase: fghA (EKN56_07780).
- Trimethylamine <=> Trimethylamine N-oxide. Trimethylamine + 2 Ferricytochrome c + H2O <=> Trimethylamine N-oxide + 2 Ferrocytochrome c + 2 H+ (R02560, EC 1.7.2.3). Catalysed by trimethylamine-N-oxide reductase (cytochrome c): torA (EKN56_14580); trimethylamine-N-oxide reductase (cytochrome c): EKN56_09400, torA (EKN56_15815).
- Molybdoenzyme molybdenum cofactor <=> Guanylyl molybdenum cofactor. Molybdoenzyme molybdenum cofactor + GTP <=> Guanylyl molybdenum cofactor + Diphosphate (R11581, EC 2.7.7.77). Catalysed by molybdenum cofactor guanylyltransferase: mobA (EKN56_20200).
- Molybdoenzyme molybdenum cofactor <=> Cytidylyl molybdenum cofactor. Molybdoenzyme molybdenum cofactor + CTP <=> Cytidylyl molybdenum cofactor + Diphosphate (R11582, EC 2.7.7.76). Catalysed by molybdenum cofactor cytidylyltransferase: EKN56_08065.
- Propanoate <=> Propanoyl-CoA. ATP + Propanoate + CoA <=> AMP + Diphosphate + Propanoyl-CoA (R00925, EC 6.2.1.1). Catalysed by acetyl-CoA synthetase: acs.
- Propanoate <=> Propanoyl-CoA. Acetyl-CoA + Propanoate <=> Acetate + Propanoyl-CoA (R00928, EC 2.8.3.1). Catalysed by propionate CoA-transferase: EKN56_03410.
- Propanoate <=> Propanoyl phosphate. ATP + Propanoate <=> ADP + Propanoyl phosphate (R01353, EC 2.7.2.1). Catalysed by acetate kinase: EKN56_06110.
- D-Tagatose 6-phosphate <=> D-Tagatose 1,6-bisphosphate. D-Tagatose 6-phosphate + ATP <=> D-Tagatose 1,6-bisphosphate + ADP (R03236, EC 2.7.1.11). Catalysed by 6-phosphofructokinase 1: pfkA.
- D-Tagatose 6-phosphate <=> D-Tagatose 1,6-bisphosphate. CTP + D-Tagatose 6-phosphate <=> CDP + D-Tagatose 1,6-bisphosphate (R03237, EC 2.7.1.11). Catalysed by 6-phosphofructokinase 1: pfkA.
- D-Tagatose 6-phosphate <=> D-Tagatose 1,6-bisphosphate. UTP + D-Tagatose 6-phosphate <=> UDP + D-Tagatose 1,6-bisphosphate (R03238, EC 2.7.1.11). Catalysed by 6-phosphofructokinase 1: pfkA.
- D-Tagatose 6-phosphate <=> D-Tagatose 1,6-bisphosphate. ITP + D-Tagatose 6-phosphate <=> IDP + D-Tagatose 1,6-bisphosphate (R03239, EC 2.7.1.11). Catalysed by 6-phosphofructokinase 1: pfkA.
- myo-Inositol 4-phosphate <=> myo-Inositol. myo-Inositol 4-phosphate + H2O <=> myo-Inositol + Orthophosphate (R01186, EC 3.1.3.25). Catalysed by myo-inositol-1(or 4)-monophosphatase: suhB.
- Glycerone <=> Glycerone phosphate. Phosphoenolpyruvate + Glycerone <=> Pyruvate + Glycerone phosphate (R01012, EC 2.7.1.121). Catalysed by phosphoenolpyruvate---glycerone phosphotransferase subunit DhaK: EKN56_14735; phosphoenolpyruvate---glycerone phosphotransferase subunit DhaL: dhaL (EKN56_14730).
- Glycerone <=> Glycerol. Glycerol + NAD+ <=> Glycerone + NADH + H+ (R01034, EC 1.1.1.6). Catalysed by glycerol dehydrogenase: EKN56_10135.
- 4-Aminobutyraldehyde <=> 4-Aminobutanoate. 4-Aminobutyraldehyde + NADP+ + H2O <=> 4-Aminobutanoate + NADPH + H+ (R01986, EC 1.2.1.3). Catalysed by aldehyde dehydrogenase (NAD+): EKN56_14825.
- 4-Aminobutyraldehyde <=> 4-Aminobutanoate. 4-Aminobutyraldehyde + NAD+ + H2O <=> 4-Aminobutanoate + NADH + H+ (R02549, EC 1.2.1.3). Catalysed by aldehyde dehydrogenase (NAD+): EKN56_14825.
- Putrescine <=> N-Acetylputrescine. Acetyl-CoA + Putrescine <=> CoA + N-Acetylputrescine (R01154, EC 2.3.1.57). Catalysed by diamine N-acetyltransferase: speG (EKN56_17270).
- 3,4-Dihydroxymandelaldehyde <=> 3,4-Dihydroxyphenylethyleneglycol. 3,4-Dihydroxyphenylethyleneglycol + NAD+ <=> 3,4-Dihydroxymandelaldehyde + NADH + H+ (R04880, EC 1.1.1.1). Catalysed by S-(hydroxymethyl)glutathione dehydrogenase / alcohol dehydrogenase: EKN56_07775; acetaldehyde dehydrogenase / alcohol dehydrogenase: adhE.
- Creatinine <=> N-Methylhydantoin. Creatinine + H2O <=> N-Methylhydantoin + Ammonia (R02922, EC 3.5.4.21). Catalysed by cytosine/creatinine deaminase: codA.
- L-Glutamate 5-semialdehyde <=> L-Glutamate. L-Glutamate 5-semialdehyde + NAD+ + H2O <=> L-Glutamate + NADH + H+ (R00245, EC 1.2.1.88). Catalysed by RHH-type transcriptional regulator, proline utilization regulon repressor / proline dehydrogenase / delta 1-pyrroline-5-carboxylate dehydrogenase: putA.
- 3'-Phosphoadenylyl sulfate <=> Adenylyl sulfate. 3'-Phosphoadenylyl sulfate + H2O <=> Adenylyl sulfate + Orthophosphate (R00508, EC 3.1.3.7). Catalysed by 3'(2'), 5'-bisphosphate nucleotidase: cysQ (EKN56_01780).
- Galactitol <=> Galactitol 1-phosphate. Galactitol + Protein N(pi)-phospho-L-histidine <=> Galactitol 1-phosphate + Protein histidine (R05570, EC 2.7.1.200). Catalysed by galactitol PTS system EIIA component: EKN56_09190; galactitol PTS system EIIB component: EKN56_09205; galactitol PTS system EIIC component: EKN56_09200.
- D-Galactose <=> D-Tagatose (R13545, EC 5.3.1.4). Catalysed by L-arabinose isomerase: EKN56_04600.
- sn-Glycerol 3-phosphate <=> Glycerone phosphate. sn-Glycerol 3-phosphate + NAD+ <=> Glycerone phosphate + NADH + H+ (R00842, EC 1.1.1.94). Catalysed by glycerol-3-phosphate dehydrogenase (NAD(P)+): gpsA (EKN56_19380).
- sn-Glycerol 3-phosphate <=> Glycerone phosphate. sn-Glycerol 3-phosphate + NADP+ <=> Glycerone phosphate + NADPH + H+ (R00844, EC 1.1.1.94). Catalysed by glycerol-3-phosphate dehydrogenase (NAD(P)+): gpsA.
- sn-Glycerol 3-phosphate <=> Glycerol. ATP + Glycerol <=> ADP + sn-Glycerol 3-phosphate (R00847, EC 2.7.1.30). Catalysed by glycerol kinase: glpK (EKN56_00615), EKN56_09675.
- sn-Glycerol 3-phosphate <=> Glycerone phosphate. sn-Glycerol 3-phosphate + FAD <=> Glycerone phosphate + FADH2 (R00848, EC 1.1.5.3). Catalysed by glycerol-3-phosphate dehydrogenase: EKN56_09670, EKN56_18915, EKN56_19015; glycerol-3-phosphate dehydrogenase subunit B: glpB (EKN56_19010); glycerol-3-phosphate dehydrogenase subunit C: glpC (EKN56_19005).
- sn-Glycerol 3-phosphate <=> 1-Acyl-sn-glycerol 3-phosphate. Acyl phosphate + sn-Glycerol 3-phosphate <=> 1-Acyl-sn-glycerol 3-phosphate + Orthophosphate (R12241, EC 2.3.1.275). Catalysed by acyl phosphate:glycerol-3-phosphate acyltransferase: plsY (EKN56_15545).
- 1,2-Diacyl-sn-glycerol <=> Phosphatidate. ATP + 1,2-Diacyl-sn-glycerol <=> ADP + Phosphatidate (R02240, EC 2.7.1.107). Catalysed by diacylglycerol kinase (ATP): EKN56_16615.
